ecModel (SysBioChalmers/EnzymeConstrained_humanModels): Metabolism of xenobiotics by cytochrome P450 (part 1 of 2)
Organism: Homo sapiens
335 reactions and 37 genes.

1. (arm)
   benzo[a]pyrene + H+ + NADPH + O2 → pmet_HMR_6992  (cytosol)
   Genes: CYP1B1 or CYP1A1 or CYP3A7-CYP3A51P

2. (No1)
   2.1786e-05 prot_Q16678 [extracellular] + pmet_HMR_6992 [cytosol] → benzo[a]pyrene-9,10-oxide [cytosol] + H2O [cytosol] + NADP+ [cytosol]
   Genes: CYP1B1

3. HMR_6997
   benzo[a]pyrene-9,10-oxide → 9-hydroxybenzo[a]pyrene  (cytosol)

4. (arm)
   9-hydroxybenzo[a]pyrene + H+ + NADPH + O2 → pmet_HMR_7000  (cytosol)
   Genes: CYP1B1 or CYP1A1 or CYP3A7-CYP3A51P

5. (No1)
   2.1786e-05 prot_Q16678 [extracellular] + pmet_HMR_7000 [cytosol] → 9-hydroxybenzo[a]pyrene-4,5-oxide [cytosol] + H2O [cytosol] + NADP+ [cytosol]
   Genes: CYP1B1

6. (No2)
   2.1786e-05 prot_P04798 [extracellular] + pmet_HMR_7000 [cytosol] → 9-hydroxybenzo[a]pyrene-4,5-oxide [cytosol] + H2O [cytosol] + NADP+ [cytosol]
   Genes: CYP1A1

7. (No2)
   2.1786e-05 prot_P04798 [extracellular] + pmet_HMR_6992 [cytosol] → benzo[a]pyrene-9,10-oxide [cytosol] + H2O [cytosol] + NADP+ [cytosol]
   Genes: CYP1A1

8. (arm)
   benzo[a]pyrene + H+ + NADPH + O2 → pmet_HMR_6993  (cytosol)
   Genes: CYP1B1 or CYP1A1 or CYP3A7-CYP3A51P

9. (No1)
   2.1786e-05 prot_Q16678 [extracellular] + pmet_HMR_6993 [cytosol] → benzo[a]pyrene-7,8-oxide [cytosol] + H2O [cytosol] + NADP+ [cytosol]
   Genes: CYP1B1

10. (No1)
   benzo[a]pyrene-7,8-oxide [cytosol] + H2O [cytosol] + 0.00020745 prot_P07099 [extracellular] → benzo[a]pyrene-7,8-diol [cytosol]
   Genes: EPHX1

11. (arm)
   benzo[a]pyrene-7,8-diol + GSH + H+ → pmet_HMR_6998  (cytosol)
   Genes: MGST1 or GSTP1 or MGST2 or GSTT2 or GSTM1 or GSTM3 or MGST3 or GSTO1 or GSTM4 or GSTA4 or GSTK1 or GSTM2 or GSTA1

12. (No1)
   2.0276e-07 prot_P10620 [extracellular] + pmet_HMR_6998 [cytosol] → 7,8-dihydro-7-hydroxy-8-S-glutathionyl-benzo[a]pyrene [cytosol] + H2O [cytosol]
   Genes: MGST1

13. (No2)
   2.0276e-07 prot_P09211 [extracellular] + pmet_HMR_6998 [cytosol] → 7,8-dihydro-7-hydroxy-8-S-glutathionyl-benzo[a]pyrene [cytosol] + H2O [cytosol]
   Genes: GSTP1

14. (No3)
   2.0276e-07 prot_Q99735 [extracellular] + pmet_HMR_6998 [cytosol] → 7,8-dihydro-7-hydroxy-8-S-glutathionyl-benzo[a]pyrene [cytosol] + H2O [cytosol]
   Genes: MGST2

15. (No4)
   2.0276e-07 prot_P09488 [extracellular] + pmet_HMR_6998 [cytosol] → 7,8-dihydro-7-hydroxy-8-S-glutathionyl-benzo[a]pyrene [cytosol] + H2O [cytosol]
   Genes: GSTM1

16. (No5)
   2.0276e-07 prot_P21266 [extracellular] + pmet_HMR_6998 [cytosol] → 7,8-dihydro-7-hydroxy-8-S-glutathionyl-benzo[a]pyrene [cytosol] + H2O [cytosol]
   Genes: GSTM3

17. (No6)
   2.0276e-07 prot_O14880 [extracellular] + pmet_HMR_6998 [cytosol] → 7,8-dihydro-7-hydroxy-8-S-glutathionyl-benzo[a]pyrene [cytosol] + H2O [cytosol]
   Genes: MGST3

18. (No7)
   2.0276e-07 prot_P78417 [extracellular] + pmet_HMR_6998 [cytosol] → 7,8-dihydro-7-hydroxy-8-S-glutathionyl-benzo[a]pyrene [cytosol] + H2O [cytosol]
   Genes: GSTO1

19. (No8)
   2.0276e-07 prot_Q03013 [extracellular] + pmet_HMR_6998 [cytosol] → 7,8-dihydro-7-hydroxy-8-S-glutathionyl-benzo[a]pyrene [cytosol] + H2O [cytosol]
   Genes: GSTM4

20. (No9)
   2.0276e-07 prot_O15217 [extracellular] + pmet_HMR_6998 [cytosol] → 7,8-dihydro-7-hydroxy-8-S-glutathionyl-benzo[a]pyrene [cytosol] + H2O [cytosol]
   Genes: GSTA4

21. (No10)
   2.0276e-07 prot_Q9Y2Q3 [extracellular] + pmet_HMR_6998 [cytosol] → 7,8-dihydro-7-hydroxy-8-S-glutathionyl-benzo[a]pyrene [cytosol] + H2O [cytosol]
   Genes: GSTK1

22. (No11)
   2.0276e-07 prot_P28161 [extracellular] + pmet_HMR_6998 [cytosol] → 7,8-dihydro-7-hydroxy-8-S-glutathionyl-benzo[a]pyrene [cytosol] + H2O [cytosol]
   Genes: GSTM2

23. (No12)
   2.0276e-07 prot_P08263 [extracellular] + pmet_HMR_6998 [cytosol] → 7,8-dihydro-7-hydroxy-8-S-glutathionyl-benzo[a]pyrene [cytosol] + H2O [cytosol]
   Genes: GSTA1

24. (arm)
   benzo[a]pyrene-7,8-diol + H+ + NADPH + O2 → pmet_HMR_6999  (cytosol)
   Genes: CYP1B1 or CYP1A1 or CYP3A7-CYP3A51P

25. (No1)
   2.1786e-05 prot_Q16678 [extracellular] + pmet_HMR_6999 [cytosol] → benzo[a]pyrene-7,8-dihydrodiol-9,10-oxide [cytosol] + H2O [cytosol] + NADP+ [cytosol]
   Genes: CYP1B1

26. (No2)
   2.1786e-05 prot_P04798 [extracellular] + pmet_HMR_6999 [cytosol] → benzo[a]pyrene-7,8-dihydrodiol-9,10-oxide [cytosol] + H2O [cytosol] + NADP+ [cytosol]
   Genes: CYP1A1

27. (reversible) (No1)
   benzo[a]pyrene-7,8-diol [cytosol] + 0.00020745 prot_P07099 [extracellular] → benzo[a]pyrene-7,8-oxide [cytosol] + H2O [cytosol]
   Genes: EPHX1

28. (No2)
   2.1786e-05 prot_P04798 [extracellular] + pmet_HMR_6993 [cytosol] → benzo[a]pyrene-7,8-oxide [cytosol] + H2O [cytosol] + NADP+ [cytosol]
   Genes: CYP1A1

29. (arm)
   benzo[a]pyrene + H+ + NADPH + O2 → pmet_HMR_6994  (cytosol)
   Genes: CYP1B1 or CYP1A1 or CYP3A7-CYP3A51P

30. (No1)
   2.1786e-05 prot_Q16678 [extracellular] + pmet_HMR_6994 [cytosol] → benzo[a]pyrene-4,5-oxide [cytosol] + H2O [cytosol] + NADP+ [cytosol]
   Genes: CYP1B1

31. (reversible) (arm)
   benzo[a]pyrene-4,5-oxide + GSH + H+ → pmet_HMR_6995_REV  (cytosol)
   Genes: MGST1 or GSTP1 or MGST2 or GSTT2 or GSTM1 or GSTM3 or MGST3 or GSTO1 or GSTM4 or GSTA4 or GSTK1 or GSTM2 or GSTA1

32. (reversible) (No1)
   2.0276e-07 prot_P10620 [extracellular] + pmet_HMR_6995_REV [cytosol] → 4,5-dihydro-4-hydroxy-5-S-glutathionyl-benzo[a]pyrene [cytosol]
   Genes: MGST1

33. (arm)
   4,5-dihydro-4-hydroxy-5-S-glutathionyl-benzo[a]pyrene → pmet_HMR_6995  (cytosol)
   Genes: MGST1 or GSTP1 or MGST2 or GSTT2 or GSTM1 or GSTM3 or MGST3 or GSTO1 or GSTM4 or GSTA4 or GSTK1 or GSTM2 or GSTA1

34. (No1)
   2.8935e-08 prot_P10620 [extracellular] + pmet_HMR_6995 [cytosol] → benzo[a]pyrene-4,5-oxide [cytosol] + GSH [cytosol] + H+ [cytosol]
   Genes: MGST1

35. (arm)
   (1R,2S)-naphthalene 1,2-oxide + GSH → pmet_HMR_7003  (cytosol)
   Genes: MGST1 or GSTP1 or MGST2 or GSTT2 or GSTM1 or GSTM3 or MGST3 or GSTO1 or GSTM4 or GSTA4 or GSTK1 or GSTM2 or GSTA1

36. (No1)
   2.0276e-07 prot_P10620 [extracellular] + pmet_HMR_7003 [cytosol] → (1R)-hydroxy-(2R)-glutathionyl-1,2-dihydronaphthalene [cytosol] + H+ [cytosol]
   Genes: MGST1

37. (No2)
   2.0276e-07 prot_P09211 [extracellular] + pmet_HMR_7003 [cytosol] → (1R)-hydroxy-(2R)-glutathionyl-1,2-dihydronaphthalene [cytosol] + H+ [cytosol]
   Genes: GSTP1

38. (No3)
   2.0276e-07 prot_Q99735 [extracellular] + pmet_HMR_7003 [cytosol] → (1R)-hydroxy-(2R)-glutathionyl-1,2-dihydronaphthalene [cytosol] + H+ [cytosol]
   Genes: MGST2

39. (No4)
   2.0276e-07 prot_P09488 [extracellular] + pmet_HMR_7003 [cytosol] → (1R)-hydroxy-(2R)-glutathionyl-1,2-dihydronaphthalene [cytosol] + H+ [cytosol]
   Genes: GSTM1

40. (No5)
   2.0276e-07 prot_P21266 [extracellular] + pmet_HMR_7003 [cytosol] → (1R)-hydroxy-(2R)-glutathionyl-1,2-dihydronaphthalene [cytosol] + H+ [cytosol]
   Genes: GSTM3

41. (No6)
   2.0276e-07 prot_O14880 [extracellular] + pmet_HMR_7003 [cytosol] → (1R)-hydroxy-(2R)-glutathionyl-1,2-dihydronaphthalene [cytosol] + H+ [cytosol]
   Genes: MGST3

42. (No7)
   2.0276e-07 prot_P78417 [extracellular] + pmet_HMR_7003 [cytosol] → (1R)-hydroxy-(2R)-glutathionyl-1,2-dihydronaphthalene [cytosol] + H+ [cytosol]
   Genes: GSTO1

43. (No8)
   2.0276e-07 prot_Q03013 [extracellular] + pmet_HMR_7003 [cytosol] → (1R)-hydroxy-(2R)-glutathionyl-1,2-dihydronaphthalene [cytosol] + H+ [cytosol]
   Genes: GSTM4

44. (No9)
   2.0276e-07 prot_O15217 [extracellular] + pmet_HMR_7003 [cytosol] → (1R)-hydroxy-(2R)-glutathionyl-1,2-dihydronaphthalene [cytosol] + H+ [cytosol]
   Genes: GSTA4

45. (No10)
   2.0276e-07 prot_Q9Y2Q3 [extracellular] + pmet_HMR_7003 [cytosol] → (1R)-hydroxy-(2R)-glutathionyl-1,2-dihydronaphthalene [cytosol] + H+ [cytosol]
   Genes: GSTK1

46. (No11)
   2.0276e-07 prot_P28161 [extracellular] + pmet_HMR_7003 [cytosol] → (1R)-hydroxy-(2R)-glutathionyl-1,2-dihydronaphthalene [cytosol] + H+ [cytosol]
   Genes: GSTM2

47. (No12)
   2.0276e-07 prot_P08263 [extracellular] + pmet_HMR_7003 [cytosol] → (1R)-hydroxy-(2R)-glutathionyl-1,2-dihydronaphthalene [cytosol] + H+ [cytosol]
   Genes: GSTA1

48. (arm)
   (1S,2R)-naphthalene 1,2-oxide + GSH → pmet_HMR_7013  (cytosol)
   Genes: MGST1 or GSTP1 or MGST2 or GSTT2 or GSTM1 or GSTM3 or MGST3 or GSTO1 or GSTM4 or GSTA4 or GSTK1 or GSTM2 or GSTA1

49. (No1)
   2.0276e-07 prot_P10620 [extracellular] + pmet_HMR_7013 [cytosol] → (1S)-hydroxy-(2S)-glutathionyl-1,2-dihydronaphthalene [cytosol] + H+ [cytosol]
   Genes: MGST1

50. (No2)
   2.0276e-07 prot_P09211 [extracellular] + pmet_HMR_7013 [cytosol] → (1S)-hydroxy-(2S)-glutathionyl-1,2-dihydronaphthalene [cytosol] + H+ [cytosol]
   Genes: GSTP1

51. (No3)
   2.0276e-07 prot_Q99735 [extracellular] + pmet_HMR_7013 [cytosol] → (1S)-hydroxy-(2S)-glutathionyl-1,2-dihydronaphthalene [cytosol] + H+ [cytosol]
   Genes: MGST2

52. (No4)
   2.0276e-07 prot_P09488 [extracellular] + pmet_HMR_7013 [cytosol] → (1S)-hydroxy-(2S)-glutathionyl-1,2-dihydronaphthalene [cytosol] + H+ [cytosol]
   Genes: GSTM1

53. (No5)
   2.0276e-07 prot_P21266 [extracellular] + pmet_HMR_7013 [cytosol] → (1S)-hydroxy-(2S)-glutathionyl-1,2-dihydronaphthalene [cytosol] + H+ [cytosol]
   Genes: GSTM3

54. (No6)
   2.0276e-07 prot_O14880 [extracellular] + pmet_HMR_7013 [cytosol] → (1S)-hydroxy-(2S)-glutathionyl-1,2-dihydronaphthalene [cytosol] + H+ [cytosol]
   Genes: MGST3

55. (No7)
   2.0276e-07 prot_P78417 [extracellular] + pmet_HMR_7013 [cytosol] → (1S)-hydroxy-(2S)-glutathionyl-1,2-dihydronaphthalene [cytosol] + H+ [cytosol]
   Genes: GSTO1

56. (No8)
   2.0276e-07 prot_Q03013 [extracellular] + pmet_HMR_7013 [cytosol] → (1S)-hydroxy-(2S)-glutathionyl-1,2-dihydronaphthalene [cytosol] + H+ [cytosol]
   Genes: GSTM4

57. (No9)
   2.0276e-07 prot_O15217 [extracellular] + pmet_HMR_7013 [cytosol] → (1S)-hydroxy-(2S)-glutathionyl-1,2-dihydronaphthalene [cytosol] + H+ [cytosol]
   Genes: GSTA4

58. (No10)
   2.0276e-07 prot_Q9Y2Q3 [extracellular] + pmet_HMR_7013 [cytosol] → (1S)-hydroxy-(2S)-glutathionyl-1,2-dihydronaphthalene [cytosol] + H+ [cytosol]
   Genes: GSTK1

59. (No11)
   2.0276e-07 prot_P28161 [extracellular] + pmet_HMR_7013 [cytosol] → (1S)-hydroxy-(2S)-glutathionyl-1,2-dihydronaphthalene [cytosol] + H+ [cytosol]
   Genes: GSTM2

60. (No12)
   2.0276e-07 prot_P08263 [extracellular] + pmet_HMR_7013 [cytosol] → (1S)-hydroxy-(2S)-glutathionyl-1,2-dihydronaphthalene [cytosol] + H+ [cytosol]
   Genes: GSTA1

61. (arm)
   aflatoxin B1-exo-8,9-epoxide + GSH + H+ → pmet_HMR_7022  (cytosol)
   Genes: MGST1 or GSTP1 or MGST2 or GSTT2 or GSTM1 or GSTM3 or MGST3 or GSTO1 or GSTM4 or GSTA4 or GSTK1 or GSTM2 or GSTA1

62. (No1)
   2.0276e-07 prot_P10620 [extracellular] + pmet_HMR_7022 [cytosol] → aflatoxin B1-exo-8,9-epoxide-GSH [cytosol]
   Genes: MGST1

63. (No2)
   2.0276e-07 prot_P09211 [extracellular] + pmet_HMR_7022 [cytosol] → aflatoxin B1-exo-8,9-epoxide-GSH [cytosol]
   Genes: GSTP1

64. (No3)
   2.0276e-07 prot_Q99735 [extracellular] + pmet_HMR_7022 [cytosol] → aflatoxin B1-exo-8,9-epoxide-GSH [cytosol]
   Genes: MGST2

65. (No4)
   2.0276e-07 prot_P09488 [extracellular] + pmet_HMR_7022 [cytosol] → aflatoxin B1-exo-8,9-epoxide-GSH [cytosol]
   Genes: GSTM1

66. (No5)
   2.0276e-07 prot_P21266 [extracellular] + pmet_HMR_7022 [cytosol] → aflatoxin B1-exo-8,9-epoxide-GSH [cytosol]
   Genes: GSTM3

67. (No6)
   2.0276e-07 prot_O14880 [extracellular] + pmet_HMR_7022 [cytosol] → aflatoxin B1-exo-8,9-epoxide-GSH [cytosol]
   Genes: MGST3

68. (No7)
   2.0276e-07 prot_P78417 [extracellular] + pmet_HMR_7022 [cytosol] → aflatoxin B1-exo-8,9-epoxide-GSH [cytosol]
   Genes: GSTO1

69. (No8)
   2.0276e-07 prot_Q03013 [extracellular] + pmet_HMR_7022 [cytosol] → aflatoxin B1-exo-8,9-epoxide-GSH [cytosol]
   Genes: GSTM4

70. (No9)
   2.0276e-07 prot_O15217 [extracellular] + pmet_HMR_7022 [cytosol] → aflatoxin B1-exo-8,9-epoxide-GSH [cytosol]
   Genes: GSTA4

71. (No10)
   2.0276e-07 prot_Q9Y2Q3 [extracellular] + pmet_HMR_7022 [cytosol] → aflatoxin B1-exo-8,9-epoxide-GSH [cytosol]
   Genes: GSTK1

72. (No11)
   2.0276e-07 prot_P28161 [extracellular] + pmet_HMR_7022 [cytosol] → aflatoxin B1-exo-8,9-epoxide-GSH [cytosol]
   Genes: GSTM2

73. (No12)
   2.0276e-07 prot_P08263 [extracellular] + pmet_HMR_7022 [cytosol] → aflatoxin B1-exo-8,9-epoxide-GSH [cytosol]
   Genes: GSTA1

74. (arm)
   GSH + trichloroethene → pmet_HMR_7029  (cytosol)
   Genes: MGST1 or GSTP1 or MGST2 or GSTT2 or GSTM1 or GSTM3 or MGST3 or GSTO1 or GSTM4 or GSTA4 or GSTK1 or GSTM2 or GSTA1

75. (No1)
   2.0276e-07 prot_P10620 [extracellular] + pmet_HMR_7029 [cytosol] → hydrochloride [cytosol] + S-(1,2-dichlorovinyl)glutathione [cytosol]
   Genes: MGST1

76. (No2)
   2.0276e-07 prot_P09211 [extracellular] + pmet_HMR_7029 [cytosol] → hydrochloride [cytosol] + S-(1,2-dichlorovinyl)glutathione [cytosol]
   Genes: GSTP1

77. (No3)
   2.0276e-07 prot_Q99735 [extracellular] + pmet_HMR_7029 [cytosol] → hydrochloride [cytosol] + S-(1,2-dichlorovinyl)glutathione [cytosol]
   Genes: MGST2

78. (No4)
   2.0276e-07 prot_P09488 [extracellular] + pmet_HMR_7029 [cytosol] → hydrochloride [cytosol] + S-(1,2-dichlorovinyl)glutathione [cytosol]
   Genes: GSTM1

79. (No5)
   2.0276e-07 prot_P21266 [extracellular] + pmet_HMR_7029 [cytosol] → hydrochloride [cytosol] + S-(1,2-dichlorovinyl)glutathione [cytosol]
   Genes: GSTM3

80. (No6)
   2.0276e-07 prot_O14880 [extracellular] + pmet_HMR_7029 [cytosol] → hydrochloride [cytosol] + S-(1,2-dichlorovinyl)glutathione [cytosol]
   Genes: MGST3

81. (No7)
   2.0276e-07 prot_P78417 [extracellular] + pmet_HMR_7029 [cytosol] → hydrochloride [cytosol] + S-(1,2-dichlorovinyl)glutathione [cytosol]
   Genes: GSTO1

82. (No8)
   2.0276e-07 prot_Q03013 [extracellular] + pmet_HMR_7029 [cytosol] → hydrochloride [cytosol] + S-(1,2-dichlorovinyl)glutathione [cytosol]
   Genes: GSTM4

83. (No9)
   2.0276e-07 prot_O15217 [extracellular] + pmet_HMR_7029 [cytosol] → hydrochloride [cytosol] + S-(1,2-dichlorovinyl)glutathione [cytosol]
   Genes: GSTA4

84. (No10)
   2.0276e-07 prot_Q9Y2Q3 [extracellular] + pmet_HMR_7029 [cytosol] → hydrochloride [cytosol] + S-(1,2-dichlorovinyl)glutathione [cytosol]
   Genes: GSTK1

85. (No11)
   2.0276e-07 prot_P28161 [extracellular] + pmet_HMR_7029 [cytosol] → hydrochloride [cytosol] + S-(1,2-dichlorovinyl)glutathione [cytosol]
   Genes: GSTM2

86. (No12)
   2.0276e-07 prot_P08263 [extracellular] + pmet_HMR_7029 [cytosol] → hydrochloride [cytosol] + S-(1,2-dichlorovinyl)glutathione [cytosol]
   Genes: GSTA1

87. (arm)
   bromobenzene-3,4-oxide + GSH + H+ → pmet_HMR_7041  (cytosol)
   Genes: MGST1 or GSTP1 or MGST2 or GSTT2 or GSTM1 or GSTM3 or MGST3 or GSTO1 or GSTM4 or GSTA4 or GSTK1 or GSTM2 or GSTA1

88. (No1)
   2.0276e-07 prot_P10620 [extracellular] + pmet_HMR_7041 [cytosol] → 3,4-dihydro-3-hydroxy-4-S-glutathionyl bromobenzene [cytosol]
   Genes: MGST1

89. (No2)
   2.0276e-07 prot_P09211 [extracellular] + pmet_HMR_7041 [cytosol] → 3,4-dihydro-3-hydroxy-4-S-glutathionyl bromobenzene [cytosol]
   Genes: GSTP1

90. (No3)
   2.0276e-07 prot_Q99735 [extracellular] + pmet_HMR_7041 [cytosol] → 3,4-dihydro-3-hydroxy-4-S-glutathionyl bromobenzene [cytosol]
   Genes: MGST2

91. (No4)
   2.0276e-07 prot_P09488 [extracellular] + pmet_HMR_7041 [cytosol] → 3,4-dihydro-3-hydroxy-4-S-glutathionyl bromobenzene [cytosol]
   Genes: GSTM1

92. (No5)
   2.0276e-07 prot_P21266 [extracellular] + pmet_HMR_7041 [cytosol] → 3,4-dihydro-3-hydroxy-4-S-glutathionyl bromobenzene [cytosol]
   Genes: GSTM3

93. (No6)
   2.0276e-07 prot_O14880 [extracellular] + pmet_HMR_7041 [cytosol] → 3,4-dihydro-3-hydroxy-4-S-glutathionyl bromobenzene [cytosol]
   Genes: MGST3

94. (No7)
   2.0276e-07 prot_P78417 [extracellular] + pmet_HMR_7041 [cytosol] → 3,4-dihydro-3-hydroxy-4-S-glutathionyl bromobenzene [cytosol]
   Genes: GSTO1

95. (No8)
   2.0276e-07 prot_Q03013 [extracellular] + pmet_HMR_7041 [cytosol] → 3,4-dihydro-3-hydroxy-4-S-glutathionyl bromobenzene [cytosol]
   Genes: GSTM4

96. (No9)
   2.0276e-07 prot_O15217 [extracellular] + pmet_HMR_7041 [cytosol] → 3,4-dihydro-3-hydroxy-4-S-glutathionyl bromobenzene [cytosol]
   Genes: GSTA4

97. (No10)
   2.0276e-07 prot_Q9Y2Q3 [extracellular] + pmet_HMR_7041 [cytosol] → 3,4-dihydro-3-hydroxy-4-S-glutathionyl bromobenzene [cytosol]
   Genes: GSTK1

98. (No11)
   2.0276e-07 prot_P28161 [extracellular] + pmet_HMR_7041 [cytosol] → 3,4-dihydro-3-hydroxy-4-S-glutathionyl bromobenzene [cytosol]
   Genes: GSTM2

99. (No12)
   2.0276e-07 prot_P08263 [extracellular] + pmet_HMR_7041 [cytosol] → 3,4-dihydro-3-hydroxy-4-S-glutathionyl bromobenzene [cytosol]
   Genes: GSTA1

100. (arm)
   bromobenzene-2,3-oxide + GSH + H+ → pmet_HMR_7050  (cytosol)
   Genes: MGST1 or GSTP1 or MGST2 or GSTT2 or GSTM1 or GSTM3 or MGST3 or GSTO1 or GSTM4 or GSTA4 or GSTK1 or GSTM2 or GSTA1

101. (No1)
   2.0276e-07 prot_P10620 [extracellular] + pmet_HMR_7050 [cytosol] → 2,3-dihydro-2-S-glutathionyl-3-hydroxy bromobenzene [cytosol]
   Genes: MGST1

102. (No2)
   2.0276e-07 prot_P09211 [extracellular] + pmet_HMR_7050 [cytosol] → 2,3-dihydro-2-S-glutathionyl-3-hydroxy bromobenzene [cytosol]
   Genes: GSTP1

103. (No3)
   2.0276e-07 prot_Q99735 [extracellular] + pmet_HMR_7050 [cytosol] → 2,3-dihydro-2-S-glutathionyl-3-hydroxy bromobenzene [cytosol]
   Genes: MGST2

104. (No4)
   2.0276e-07 prot_P09488 [extracellular] + pmet_HMR_7050 [cytosol] → 2,3-dihydro-2-S-glutathionyl-3-hydroxy bromobenzene [cytosol]
   Genes: GSTM1

105. (No5)
   2.0276e-07 prot_P21266 [extracellular] + pmet_HMR_7050 [cytosol] → 2,3-dihydro-2-S-glutathionyl-3-hydroxy bromobenzene [cytosol]
   Genes: GSTM3

106. (No6)
   2.0276e-07 prot_O14880 [extracellular] + pmet_HMR_7050 [cytosol] → 2,3-dihydro-2-S-glutathionyl-3-hydroxy bromobenzene [cytosol]
   Genes: MGST3

107. (No7)
   2.0276e-07 prot_P78417 [extracellular] + pmet_HMR_7050 [cytosol] → 2,3-dihydro-2-S-glutathionyl-3-hydroxy bromobenzene [cytosol]
   Genes: GSTO1

108. (No8)
   2.0276e-07 prot_Q03013 [extracellular] + pmet_HMR_7050 [cytosol] → 2,3-dihydro-2-S-glutathionyl-3-hydroxy bromobenzene [cytosol]
   Genes: GSTM4

109. (No9)
   2.0276e-07 prot_O15217 [extracellular] + pmet_HMR_7050 [cytosol] → 2,3-dihydro-2-S-glutathionyl-3-hydroxy bromobenzene [cytosol]
   Genes: GSTA4

110. (No10)
   2.0276e-07 prot_Q9Y2Q3 [extracellular] + pmet_HMR_7050 [cytosol] → 2,3-dihydro-2-S-glutathionyl-3-hydroxy bromobenzene [cytosol]
   Genes: GSTK1

111. (No11)
   2.0276e-07 prot_P28161 [extracellular] + pmet_HMR_7050 [cytosol] → 2,3-dihydro-2-S-glutathionyl-3-hydroxy bromobenzene [cytosol]
   Genes: GSTM2

112. (No12)
   2.0276e-07 prot_P08263 [extracellular] + pmet_HMR_7050 [cytosol] → 2,3-dihydro-2-S-glutathionyl-3-hydroxy bromobenzene [cytosol]
   Genes: GSTA1

113. (arm)
   1-nitronaphthalene-5,6-oxide + GSH + H+ → pmet_HMR_7079  (cytosol)
   Genes: MGST1 or GSTP1 or MGST2 or GSTT2 or GSTM1 or GSTM3 or MGST3 or GSTO1 or GSTM4 or GSTA4 or GSTK1 or GSTM2 or GSTA1

114. (No1)
   2.0276e-07 prot_P10620 [extracellular] + pmet_HMR_7079 [cytosol] → 1-nitro-5-hydroxy-6-glutathionyl-5,6-dihydronaphthalene [cytosol]
   Genes: MGST1

115. (No2)
   2.0276e-07 prot_P09211 [extracellular] + pmet_HMR_7079 [cytosol] → 1-nitro-5-hydroxy-6-glutathionyl-5,6-dihydronaphthalene [cytosol]
   Genes: GSTP1

116. (No3)
   2.0276e-07 prot_Q99735 [extracellular] + pmet_HMR_7079 [cytosol] → 1-nitro-5-hydroxy-6-glutathionyl-5,6-dihydronaphthalene [cytosol]
   Genes: MGST2

117. (No4)
   2.0276e-07 prot_P09488 [extracellular] + pmet_HMR_7079 [cytosol] → 1-nitro-5-hydroxy-6-glutathionyl-5,6-dihydronaphthalene [cytosol]
   Genes: GSTM1

118. (No5)
   2.0276e-07 prot_P21266 [extracellular] + pmet_HMR_7079 [cytosol] → 1-nitro-5-hydroxy-6-glutathionyl-5,6-dihydronaphthalene [cytosol]
   Genes: GSTM3

119. (No6)
   2.0276e-07 prot_O14880 [extracellular] + pmet_HMR_7079 [cytosol] → 1-nitro-5-hydroxy-6-glutathionyl-5,6-dihydronaphthalene [cytosol]
   Genes: MGST3

120. (No7)
   2.0276e-07 prot_P78417 [extracellular] + pmet_HMR_7079 [cytosol] → 1-nitro-5-hydroxy-6-glutathionyl-5,6-dihydronaphthalene [cytosol]
   Genes: GSTO1

121. (No8)
   2.0276e-07 prot_Q03013 [extracellular] + pmet_HMR_7079 [cytosol] → 1-nitro-5-hydroxy-6-glutathionyl-5,6-dihydronaphthalene [cytosol]
   Genes: GSTM4

122. (No9)
   2.0276e-07 prot_O15217 [extracellular] + pmet_HMR_7079 [cytosol] → 1-nitro-5-hydroxy-6-glutathionyl-5,6-dihydronaphthalene [cytosol]
   Genes: GSTA4

123. (No10)
   2.0276e-07 prot_Q9Y2Q3 [extracellular] + pmet_HMR_7079 [cytosol] → 1-nitro-5-hydroxy-6-glutathionyl-5,6-dihydronaphthalene [cytosol]
   Genes: GSTK1

124. (No11)
   2.0276e-07 prot_P28161 [extracellular] + pmet_HMR_7079 [cytosol] → 1-nitro-5-hydroxy-6-glutathionyl-5,6-dihydronaphthalene [cytosol]
   Genes: GSTM2

125. (No12)
   2.0276e-07 prot_P08263 [extracellular] + pmet_HMR_7079 [cytosol] → 1-nitro-5-hydroxy-6-glutathionyl-5,6-dihydronaphthalene [cytosol]
   Genes: GSTA1

126. (arm)
   1-nitronaphthalene-5,6-oxide + GSH + H+ → pmet_HMR_7080  (cytosol)
   Genes: MGST1 or GSTP1 or MGST2 or GSTT2 or GSTM1 or GSTM3 or MGST3 or GSTO1 or GSTM4 or GSTA4 or GSTK1 or GSTM2 or GSTA1

127. (No1)
   2.0276e-07 prot_P10620 [extracellular] + pmet_HMR_7080 [cytosol] → 1-nitro-5-glutathionyl-6-hydroxy-5,6-dihydronaphthalene [cytosol]
   Genes: MGST1

128. (No2)
   2.0276e-07 prot_P09211 [extracellular] + pmet_HMR_7080 [cytosol] → 1-nitro-5-glutathionyl-6-hydroxy-5,6-dihydronaphthalene [cytosol]
   Genes: GSTP1

129. (No3)
   2.0276e-07 prot_Q99735 [extracellular] + pmet_HMR_7080 [cytosol] → 1-nitro-5-glutathionyl-6-hydroxy-5,6-dihydronaphthalene [cytosol]
   Genes: MGST2

130. (No4)
   2.0276e-07 prot_P09488 [extracellular] + pmet_HMR_7080 [cytosol] → 1-nitro-5-glutathionyl-6-hydroxy-5,6-dihydronaphthalene [cytosol]
   Genes: GSTM1

131. (No5)
   2.0276e-07 prot_P21266 [extracellular] + pmet_HMR_7080 [cytosol] → 1-nitro-5-glutathionyl-6-hydroxy-5,6-dihydronaphthalene [cytosol]
   Genes: GSTM3

132. (No6)
   2.0276e-07 prot_O14880 [extracellular] + pmet_HMR_7080 [cytosol] → 1-nitro-5-glutathionyl-6-hydroxy-5,6-dihydronaphthalene [cytosol]
   Genes: MGST3

133. (No7)
   2.0276e-07 prot_P78417 [extracellular] + pmet_HMR_7080 [cytosol] → 1-nitro-5-glutathionyl-6-hydroxy-5,6-dihydronaphthalene [cytosol]
   Genes: GSTO1

134. (No8)
   2.0276e-07 prot_Q03013 [extracellular] + pmet_HMR_7080 [cytosol] → 1-nitro-5-glutathionyl-6-hydroxy-5,6-dihydronaphthalene [cytosol]
   Genes: GSTM4

135. (No9)
   2.0276e-07 prot_O15217 [extracellular] + pmet_HMR_7080 [cytosol] → 1-nitro-5-glutathionyl-6-hydroxy-5,6-dihydronaphthalene [cytosol]
   Genes: GSTA4

136. (No10)
   2.0276e-07 prot_Q9Y2Q3 [extracellular] + pmet_HMR_7080 [cytosol] → 1-nitro-5-glutathionyl-6-hydroxy-5,6-dihydronaphthalene [cytosol]
   Genes: GSTK1

137. (No11)
   2.0276e-07 prot_P28161 [extracellular] + pmet_HMR_7080 [cytosol] → 1-nitro-5-glutathionyl-6-hydroxy-5,6-dihydronaphthalene [cytosol]
   Genes: GSTM2

138. (No12)
   2.0276e-07 prot_P08263 [extracellular] + pmet_HMR_7080 [cytosol] → 1-nitro-5-glutathionyl-6-hydroxy-5,6-dihydronaphthalene [cytosol]
   Genes: GSTA1

139. (arm)
   1-nitronaphthalene-7,8-oxide + GSH + H+ → pmet_HMR_7083  (cytosol)
   Genes: MGST1 or GSTP1 or MGST2 or GSTT2 or GSTM1 or GSTM3 or MGST3 or GSTO1 or GSTM4 or GSTA4 or GSTK1 or GSTM2 or GSTA1

140. (No1)
   2.0276e-07 prot_P10620 [extracellular] + pmet_HMR_7083 [cytosol] → 1-nitro-7-hydroxy-8-glutathionyl-7,8-dihydronaphthalene [cytosol]
   Genes: MGST1

141. (No2)
   2.0276e-07 prot_P09211 [extracellular] + pmet_HMR_7083 [cytosol] → 1-nitro-7-hydroxy-8-glutathionyl-7,8-dihydronaphthalene [cytosol]
   Genes: GSTP1

142. (No3)
   2.0276e-07 prot_Q99735 [extracellular] + pmet_HMR_7083 [cytosol] → 1-nitro-7-hydroxy-8-glutathionyl-7,8-dihydronaphthalene [cytosol]
   Genes: MGST2

143. (No4)
   2.0276e-07 prot_P09488 [extracellular] + pmet_HMR_7083 [cytosol] → 1-nitro-7-hydroxy-8-glutathionyl-7,8-dihydronaphthalene [cytosol]
   Genes: GSTM1

144. (No5)
   2.0276e-07 prot_P21266 [extracellular] + pmet_HMR_7083 [cytosol] → 1-nitro-7-hydroxy-8-glutathionyl-7,8-dihydronaphthalene [cytosol]
   Genes: GSTM3

145. (No6)
   2.0276e-07 prot_O14880 [extracellular] + pmet_HMR_7083 [cytosol] → 1-nitro-7-hydroxy-8-glutathionyl-7,8-dihydronaphthalene [cytosol]
   Genes: MGST3

146. (No7)
   2.0276e-07 prot_P78417 [extracellular] + pmet_HMR_7083 [cytosol] → 1-nitro-7-hydroxy-8-glutathionyl-7,8-dihydronaphthalene [cytosol]
   Genes: GSTO1

147. (No8)
   2.0276e-07 prot_Q03013 [extracellular] + pmet_HMR_7083 [cytosol] → 1-nitro-7-hydroxy-8-glutathionyl-7,8-dihydronaphthalene [cytosol]
   Genes: GSTM4

148. (No9)
   2.0276e-07 prot_O15217 [extracellular] + pmet_HMR_7083 [cytosol] → 1-nitro-7-hydroxy-8-glutathionyl-7,8-dihydronaphthalene [cytosol]
   Genes: GSTA4

149. (No10)
   2.0276e-07 prot_Q9Y2Q3 [extracellular] + pmet_HMR_7083 [cytosol] → 1-nitro-7-hydroxy-8-glutathionyl-7,8-dihydronaphthalene [cytosol]
   Genes: GSTK1

150. (No11)
   2.0276e-07 prot_P28161 [extracellular] + pmet_HMR_7083 [cytosol] → 1-nitro-7-hydroxy-8-glutathionyl-7,8-dihydronaphthalene [cytosol]
   Genes: GSTM2

151. (No12)
   2.0276e-07 prot_P08263 [extracellular] + pmet_HMR_7083 [cytosol] → 1-nitro-7-hydroxy-8-glutathionyl-7,8-dihydronaphthalene [cytosol]
   Genes: GSTA1

152. (arm)
   1-nitronaphthalene-7,8-oxide + GSH + H+ → pmet_HMR_7084  (cytosol)
   Genes: MGST1 or GSTP1 or MGST2 or GSTT2 or GSTM1 or GSTM3 or MGST3 or GSTO1 or GSTM4 or GSTA4 or GSTK1 or GSTM2 or GSTA1

153. (No1)
   2.0276e-07 prot_P10620 [extracellular] + pmet_HMR_7084 [cytosol] → 1-nitro-7-glutathionyl-8-hydroxy-7,8-dihydronaphthalene [cytosol]
   Genes: MGST1

154. (No2)
   2.0276e-07 prot_P09211 [extracellular] + pmet_HMR_7084 [cytosol] → 1-nitro-7-glutathionyl-8-hydroxy-7,8-dihydronaphthalene [cytosol]
   Genes: GSTP1

155. (No3)
   2.0276e-07 prot_Q99735 [extracellular] + pmet_HMR_7084 [cytosol] → 1-nitro-7-glutathionyl-8-hydroxy-7,8-dihydronaphthalene [cytosol]
   Genes: MGST2

156. (No4)
   2.0276e-07 prot_P09488 [extracellular] + pmet_HMR_7084 [cytosol] → 1-nitro-7-glutathionyl-8-hydroxy-7,8-dihydronaphthalene [cytosol]
   Genes: GSTM1

157. (No5)
   2.0276e-07 prot_P21266 [extracellular] + pmet_HMR_7084 [cytosol] → 1-nitro-7-glutathionyl-8-hydroxy-7,8-dihydronaphthalene [cytosol]
   Genes: GSTM3

158. (No6)
   2.0276e-07 prot_O14880 [extracellular] + pmet_HMR_7084 [cytosol] → 1-nitro-7-glutathionyl-8-hydroxy-7,8-dihydronaphthalene [cytosol]
   Genes: MGST3

159. (No7)
   2.0276e-07 prot_P78417 [extracellular] + pmet_HMR_7084 [cytosol] → 1-nitro-7-glutathionyl-8-hydroxy-7,8-dihydronaphthalene [cytosol]
   Genes: GSTO1

160. (No8)
   2.0276e-07 prot_Q03013 [extracellular] + pmet_HMR_7084 [cytosol] → 1-nitro-7-glutathionyl-8-hydroxy-7,8-dihydronaphthalene [cytosol]
   Genes: GSTM4

161. (No9)
   2.0276e-07 prot_O15217 [extracellular] + pmet_HMR_7084 [cytosol] → 1-nitro-7-glutathionyl-8-hydroxy-7,8-dihydronaphthalene [cytosol]
   Genes: GSTA4

162. (No10)
   2.0276e-07 prot_Q9Y2Q3 [extracellular] + pmet_HMR_7084 [cytosol] → 1-nitro-7-glutathionyl-8-hydroxy-7,8-dihydronaphthalene [cytosol]
   Genes: GSTK1

163. (No11)
   2.0276e-07 prot_P28161 [extracellular] + pmet_HMR_7084 [cytosol] → 1-nitro-7-glutathionyl-8-hydroxy-7,8-dihydronaphthalene [cytosol]
   Genes: GSTM2

164. (No12)
   2.0276e-07 prot_P08263 [extracellular] + pmet_HMR_7084 [cytosol] → 1-nitro-7-glutathionyl-8-hydroxy-7,8-dihydronaphthalene [cytosol]
   Genes: GSTA1

165. (arm)
   2,2-dichloroacetaldehyde + GSH + H+ → pmet_HMR_7089  (cytosol)
   Genes: MGST1 or GSTP1 or MGST2 or GSTT2 or GSTM1 or GSTM3 or MGST3 or GSTO1 or GSTM4 or GSTA4 or GSTK1 or GSTM2 or GSTA1

166. (No1)
   2.0276e-07 prot_P10620 [extracellular] + pmet_HMR_7089 [cytosol] → S-(2,2-dichloro-1-hydroxy)ethyl glutathione [cytosol]
   Genes: MGST1